starch biosynthesis in an organism or community that the file does not name
Subsystem of Andres (Talon-Jost/SynCom), a genome-scale metabolic model of an organism or community that the file does not name. It holds 15 reactions and 5 genes.

1. ATP:alpha-D-glucose-1-phosphate adenylyltransferase (rxn00695_c0), EC 2.7.7.27
   ATP + Glucose-1-phosphate <=> PPi + ADPglucose  (cytosol)
   KEGG R00948; MetaNetX MNXR100243

2. glycogen synthase (ADPGlc) (rxn08615_c0), EC 2.4.1.21
   ADPglucose + glycogen(n-1) => ADP + Glycogen  (cytosol)
   Genes: gnl_DSMZ_unitig_0_quiver_consensus_3736039_3737445

3. 1,4-alpha-glucan branching enzyme (rxn09399_c0), EC 2.4.1.18
   Amylose <=> Glycogen  (cytosol)
   Genes: gnl_DSMZ_unitig_0_quiver_consensus_3750987_3748828

4. alpha-D-Glucose 1-phosphate 1,6-phosphomutase (rxn00704_c0), EC 5.4.2.2, 2.7.5.1
   Glucose-1-phosphate <=> D-glucose-6-phosphate  (cytosol)
   Genes: gnl_DSMZ_unitig_0_quiver_consensus_6865532_6866815
   KEGG R08639; MetaNetX MNXR102548

5. D-glucose-6-phosphate aldose-ketose-isomerase (rxn00558_c0), EC 5.3.1.9
   D-glucose-6-phosphate <=> D-fructose-6-phosphate  (cytosol)
   Genes: gnl_DSMZ_unitig_0_quiver_consensus_6033052_6034668
   KEGG R00771; MetaNetX MNXR106678

6. beta-D-Glucose 6-phosphate ketol-isomerase (rxn02380_c0), EC 5.3.1.9
   beta-D-Glucose 6-phosphate <=> D-fructose-6-phosphate  (cytosol)
   Genes: gnl_DSMZ_unitig_0_quiver_consensus_6033052_6034668

7. alpha-D-Glucose 6-phosphate ketol-isomerase (rxn01977_c0), EC 5.3.1.9
   D-glucose-6-phosphate <=> beta-D-Glucose 6-phosphate  (cytosol)
   Genes: gnl_DSMZ_unitig_0_quiver_consensus_6033052_6034668

8. alpha-D-glucose 1,6-phosphomutase (rxn12204_c0), EC 5.4.2.2, 2.7.5.1
   Glucose-1-phosphate <=> beta-D-Glucose 6-phosphate  (cytosol)
   Genes: gnl_DSMZ_unitig_0_quiver_consensus_6865532_6866815

9. D-Ribose 1,5-phosphomutase (rxn00778_c0), EC 5.4.2.2, 2.7.5.1
   Ribose 1-phosphate <=> ribose-5-phosphate  (cytosol)
   Genes: gnl_DSMZ_unitig_0_quiver_consensus_6865532_6866815
   MetaNetX MNXR106810

10. alpha-D-Hexose 1-phosphate 1,6-phosphomutase (rxn02379_c0), EC 5.4.2.2, 2.7.5.1
   alpha-D-Hexose 1-phosphate <=> alpha-D-Hexose 6-phosphate  (cytosol)
   Genes: gnl_DSMZ_unitig_0_quiver_consensus_6865532_6866815
   KEGG R03319; MetaNetX MNXR108091

11. 1,4-alpha-glucan branching enzyme (glycogen -> bglycogen) (rxn08605_c0), EC 2.4.1.18
   branching glycogen => Glycogen  (cytosol)
   Genes: gnl_DSMZ_unitig_0_quiver_consensus_3750987_3748828

12. D-Ribose 1,5-phosphomutase (rxn15115_c0), EC 5.4.2.2, 2.7.5.1
   Ribose 1-phosphate <=> alpha-D-Ribose 5-phosphate  (cytosol)
   Genes: gnl_DSMZ_unitig_0_quiver_consensus_6865532_6866815

13. alpha-D-Glucose 6-phosphate ketol-isomerase (rxn15364_c0), EC 5.3.1.9
   6-O-phosphonato-alpha-D-glucopyranose <=> 6-O-phosphonato-beta-D-fructofuranose  (cytosol)
   Genes: gnl_DSMZ_unitig_0_quiver_consensus_6033052_6034668

14. rxn90051_c0, EC 2.4.1.21
   H2O + 4 ATP + 4 Glucose-1-phosphate => 4 PPi + 4 ADP + glycogen(n-1)  (cytosol)
   Genes: gnl_DSMZ_unitig_0_quiver_consensus_3736039_3737445

15. debranching enzyme, glycogen α-1,6-glucanohydrolase (rxn90123_c0), EC 3.2.1.68
   H2O + Glycogen => Maltose + Amylotriose  (extracellular space)
   Genes: gnl_DSMZ_unitig_0_quiver_consensus_3744621_3746687

Genes: gnl_DSMZ_unitig_0_quiver_consensus_6033052_6034668, gnl_DSMZ_unitig_0_quiver_consensus_6865532_6866815, gnl_DSMZ_unitig_0_quiver_consensus_3750987_3748828, gnl_DSMZ_unitig_0_quiver_consensus_3736039_3737445, gnl_DSMZ_unitig_0_quiver_consensus_3744621_3746687